Cardiolipin Biosynthesis CL(14:1(11Z)/15:1(11Z)/15:1(11Z)/18:0) (SMP0008938, PW009796)

Organism: Saccharomyces cerevisiae
Category: Metabolite Pathway / Metabolic

Summary:
The biosynthesis of cardiolipin (CL) begins in the endoplasmic reticulum. Glycerone phosphate interacts with an NADPH resulting in the release of NADP and glycerol 3-phosphate. Glycerol 3-phosphate reacts with glycerol-3-phosphate O-acyltransferase resulting in the release of 1-acyl-sn-glycerol 3-phosphate (lysophosphatidic acid or LysoPA). The resulting compound reacts with an acyl-CoA via lysophosphatidate acyltransferase, resulting in the release of a phosphatidic acid (PA or 1,2-diacyl-sn-glycerol 3-phosphate). Phosphatidic acid is transported to the mitochondrial outer membrane. Once in, it gets transported into the mitochondrial inner membrane. The phosphatidic acid reacts with cytidine triphosphate through a phosphatidate cytidyltransferase resulting in the release of a CDP-diacylglycerol (CDP-DG). The resulting compound reacts with a glycerol 3-phosphate through a CDP-diacylglycerol-glycerol-3-phosphate 3-phosphatidyltransferase resulting in the release of cytidine monophosphate and phosphatidylglycerophosphate (PGP). PGP reacts with phosphatidylglycerophosphatase GEP4 resulting in the release of phosphatidylglycerol (PG). PG reacts with a CDP-DG through a cardiolipin synthase resulting in the release of CL and cytidine monophosphate. Cardiolipin remodelling begins with the removal of an acyl chain to form 1-monolysocardiolipin (1-MLCL) via the lipase Cld1p. This is followed by the enzyme Taz1p transferring an acyl chain from a phospholipid (e.g. phosphatidylcholine) to reform cardiolipin.

Reactions and transport:
1. Hydrogen Ion + Glycerone phosphate + NADPH => NADP + Glycerol 3-phosphate
2. (2E)-Hexadecenoyl-CoA + Glycerol 3-phosphate => Coenzyme A + 1-palmitoylglycerol 3-phosphate; enzyme: Glycerol-3-phosphate O-acyltransferase (GPT2, SCT1)
3. Palmityl-CoA + 1-palmitoylglycerol 3-phosphate => Coenzyme A + PA(14:1(11Z)/15:1(11Z)); enzyme: oleoyl-CoA: lysophosphatidate acyltransferase (LOA1, ALE1, TGL4, SLC1, TGL5)
4. Transport: PA(14:1(11Z)/15:1(11Z)) [Mitochondrial Outer Membrane] => PA(14:1(11Z)/15:1(11Z)) [Inner Membrane]; transporter: Ups1/Mdm35p heterodimer (UPS1, MDM35)
5. Transport: PA(14:1(11Z)/15:1(11Z)) [Endoplasmic Reticulum] => PA(14:1(11Z)/15:1(11Z)) [Mitochondrial Outer Membrane]; transporter: ERMES COMPLEX (MMM1, MDM12, MDM10, MDM34)
6. PA(14:1(11Z)/15:1(11Z)) + Cytidine triphosphate + Hydrogen Ion => CDP-DG(14:1(11Z)/15:1(11Z)) + Pyrophosphate; enzyme: Phosphatidate cytidylyltransferase (CDS1, TAM41); EC 2.7.7.41
7. CDP-DG(14:1(11Z)/15:1(11Z)) + Glycerol 3-phosphate => Cytidine monophosphate + PGP(16:0/16:0) + Hydrogen Ion; enzyme: CDP-diacylglycerol--glycerol-3-phosphate 3-phosphatidyltransferase (PGS1); EC 2.7.8.5
8. Water + PGP(16:0/16:0) => PG(16:0/16:0) + Phosphate; enzyme: Phosphatidylglycerophosphatase GEP4, mitochondrial (GEP4); EC 3.1.3.27
9. CDP-DG(15:1(11Z)/18:0) + PG(16:0/16:0) => Cytidine monophosphate + CL(14:1(11Z)/15:1(11Z)/15:1(11Z)/18:0) + Hydrogen Ion; enzyme: Cardiolipin synthase (CMP-forming) (CRD1); EC 2.7.8.41
10. CL(14:1(11Z)/15:1(11Z)/15:1(11Z)/18:0) => CL(14:1(11Z)/15:1(11Z)/15:1(11Z)/18:0) (the change is not specified)
11. CL(14:1(11Z)/15:1(11Z)/15:1(11Z)/18:0) => 1-MLCL(0:0/16:0/16:0/16:0); enzyme: lipase Cldp1 (CENPK1137D_3078)
12. 1-MLCL(0:0/16:0/16:0/16:0) => 2-MLCL(16:0/16:0/16:0/0:0)
13. 2-MLCL(16:0/16:0/16:0/0:0) => 2-MLCL(16:0/16:0/16:0/0:0) (the change is not specified)
14. 2-MLCL(16:0/16:0/16:0/0:0) => CL(14:1(11Z)/15:1(11Z)/15:1(11Z)/18:0); enzyme: transacylase Taz1p (CENPK1137D_1833)

Proteins:
Glycerol-3-phosphate O-acyltransferase 2 (GPT2, P36148); Glycerol-3-phosphate O-acyltransferase 1 (SCT1, P32784); acyl-CoA:lyso-phospholipid acyltransferase (ALE1, Q08548); Probable 1-acyl-sn-glycerol-3-phosphate acyltransferase (SLC1, P33333); Lipase 4 (TGL4, P36165); Lysophosphatidic acid:oleoyl-CoA acyltransferase 1 (LOA1, Q06508); Lipase 5 (TGL5, Q12043); CDP-diacylglycerol--glycerol-3-phosphate 3-phosphatidyltransferase (PGS1, P25578); Phosphatidate cytidylyltransferase, mitochondrial (TAM41, P53230); Phosphatidylglycerophosphatase GEP4, mitochondrial (GEP4, P38812); Protein UPS1, mitochondrial (UPS1, Q05776); Mitochondrial distribution and morphology protein 34 (MDM34, P53083); Phosphatidate cytidylyltransferase (CDS1, P38221); Mitochondrial distribution and morphology protein 35 (MDM35, O60200); Maintenance of mitochondrial morphology protein 1 (MMM1, P41800); Mitochondrial distribution and morphology protein 10 (MDM10, P18409); Mitochondrial distribution and morphology protein 12 (MDM12, Q92328); Cardiolipin synthase (CMP-forming) (CRD1, Q07560); lipase Cldp1 (CENPK1137D_3078, N1P9W4); transacylase Taz1p (CENPK1137D_1833, N1NWI7)

Metabolites:
(2E)-Hexadecenoyl-CoA; 1-MLCL(0:0/16:0/16:0/16:0); 1-palmitoylglycerol 3-phosphate; 2-MLCL(16:0/16:0/16:0/0:0); CDP-DG(14:1(11Z)/15:1(11Z)); CDP-DG(15:1(11Z)/18:0); CL(14:1(11Z)/15:1(11Z)/15:1(11Z)/18:0); Coenzyme A; Cytidine monophosphate; Cytidine triphosphate; Glycerol 3-phosphate; Glycerone phosphate; Hydrogen Ion; NADP; NADPH; PA(14:1(11Z)/15:1(11Z)); PG(16:0/16:0); PGP(16:0/16:0); Palmityl-CoA; Phosphate; Pyrophosphate; Water

References:
PMID 8196651, PMID 7961476, PMID 15210723, PMID 7476212, PMID 8789261, PMID 9169874, PMID 11544256, PMID 8196765, PMID 24374639, PMID 7608137, PMID 1332308, PMID 8972579, PMID 8203164